# Biosynthesis of nucleotide sugars - Yersinia pestis D106004
KEGG pathway ypd01250
Organism: Yersinia pestis D106004 (Prokaryotes > Bacteria > Enterobacteria > Yersinia)
Projected from a reference pathway through KEGG orthologs, so not all of it need apply to this organism.
Class: Pathway map

UDP-MurNAc biosynthesis, Fru-6P => UDP-MurNAc (module M00995, complete in this genome)
1) D-Fructose 6-phosphate => D-Glucosamine 6-phosphate. L-Glutamine + D-Fructose 6-phosphate <=> L-Glutamate + D-Glucosamine 6-phosphate (R00768, EC 2.6.1.16). Catalysed by glutamine---fructose-6-phosphate transaminase (isomerizing): glmS (YPD4_3625).
2) D-Glucosamine 6-phosphate => alpha-D-Glucosamine 1-phosphate. alpha-D-Glucosamine 1-phosphate <=> D-Glucosamine 6-phosphate (R02060, EC 5.4.2.10). Catalysed by phosphoglucosamine mutase: mrsA (YPD4_3251).
3) alpha-D-Glucosamine 1-phosphate => N-Acetyl-alpha-D-glucosamine 1-phosphate. Acetyl-CoA + alpha-D-Glucosamine 1-phosphate <=> CoA + N-Acetyl-alpha-D-glucosamine 1-phosphate (R05332, EC 2.3.1.157). Catalysed by bifunctional UDP-N-acetylglucosamine pyrophosphorylase / glucosamine-1-phosphate N-acetyltransferase: YPD4_3626.
4) N-Acetyl-alpha-D-glucosamine 1-phosphate => UDP-N-acetyl-alpha-D-glucosamine. UTP + N-Acetyl-alpha-D-glucosamine 1-phosphate <=> Diphosphate + UDP-N-acetyl-alpha-D-glucosamine (R00416, EC 2.7.7.23). Catalysed by bifunctional UDP-N-acetylglucosamine pyrophosphorylase / glucosamine-1-phosphate N-acetyltransferase: YPD4_3626.
5) UDP-N-acetyl-alpha-D-glucosamine => UDP-N-acetyl-3-(1-carboxyvinyl)-D-glucosamine. Phosphoenolpyruvate + UDP-N-acetyl-alpha-D-glucosamine <=> UDP-N-acetyl-3-(1-carboxyvinyl)-D-glucosamine + Orthophosphate (R00660, EC 2.5.1.7). Catalysed by UDP-N-acetylglucosamine 1-carboxyvinyltransferase: murA (YPD4_3188).
6) UDP-N-acetyl-3-(1-carboxyvinyl)-D-glucosamine => UDP-N-acetylmuramate. UDP-N-acetylmuramate + NAD+ <=> UDP-N-acetyl-3-(1-carboxyvinyl)-D-glucosamine + NADH + H+ (R03191, EC 1.3.1.98). Catalysed by UDP-N-acetylmuramate dehydrogenase: murB (YPD4_3310). Alternatively: UDP-N-acetylmuramate + NADP+ <=> UDP-N-acetyl-3-(1-carboxyvinyl)-D-glucosamine + NADPH + H+ (R03192, EC 1.3.1.98). Catalysed by UDP-N-acetylmuramate dehydrogenase: murB.

ADP-LDmanHep biosynthesis, sedoheptulose-7P => ADP-LDmanHep (module M00064, complete in this genome)
1) Sedoheptulose 7-phosphate <=> D-glycero-beta-D-manno-Heptose 7-phosphate (R05645, EC 5.3.1.28). Catalysed by D-sedoheptulose 7-phosphate isomerase: gmhA (YPD4_2837).
2) D-glycero-beta-D-manno-Heptose 7-phosphate => D-glycero-beta-D-manno-Heptose 1,7-bisphosphate. ATP + D-glycero-beta-D-manno-Heptose 7-phosphate <=> ADP + D-glycero-beta-D-manno-Heptose 1,7-bisphosphate (R05646, EC 2.7.1.167). Catalysed by D-beta-D-heptose 7-phosphate kinase / D-beta-D-heptose 1-phosphate adenosyltransferase: rfaE (YPD4_0567).
3) D-glycero-beta-D-manno-Heptose 1,7-bisphosphate => D-glycero-beta-D-manno-Heptose 1-phosphate. D-glycero-beta-D-manno-Heptose 1,7-bisphosphate + H2O <=> D-glycero-beta-D-manno-Heptose 1-phosphate + Orthophosphate (R05647, EC 3.1.3.82). Catalysed by D-glycero-D-manno-heptose 1,7-bisphosphate phosphatase: YPD4_0939.
4) D-glycero-beta-D-manno-Heptose 1-phosphate => ADP-D-glycero-beta-D-manno-heptose. ATP + D-glycero-beta-D-manno-Heptose 1-phosphate <=> Diphosphate + ADP-D-glycero-beta-D-manno-heptose (R05644, EC 2.7.7.70). Catalysed by D-beta-D-heptose 7-phosphate kinase / D-beta-D-heptose 1-phosphate adenosyltransferase: rfaE.
5) ADP-D-glycero-beta-D-manno-heptose <=> ADP-L-glycero-beta-D-manno-heptose (R05176, EC 5.1.3.20). Catalysed by ADP-L-glycero-D-manno-heptose 6-epimerase: rfaD (YPD4_0054).

CMP-KDO biosynthesis, ribulose-5P => CMP-KDO (module M00063, complete in this genome)
1) D-Ribulose 5-phosphate => D-Arabinose 5-phosphate. D-Arabinose 5-phosphate <=> D-Ribulose 5-phosphate (R01530, EC 5.3.1.13). Catalysed by arabinose-5-phosphate isomerase: YPD4_3181.
2) D-Arabinose 5-phosphate => 3-Deoxy-D-manno-octulosonate 8-phosphate. 3-Deoxy-D-manno-octulosonate 8-phosphate + Orthophosphate <=> Phosphoenolpyruvate + D-Arabinose 5-phosphate + H2O (R03254, EC 2.5.1.55). Catalysed by 2-dehydro-3-deoxyphosphooctonate aldolase (KDO 8-P synthase): kdsA (YPD4_1784).
3) 3-Deoxy-D-manno-octulosonate 8-phosphate => 3-Deoxy-D-manno-octulosonate. 3-Deoxy-D-manno-octulosonate 8-phosphate + H2O <=> 3-Deoxy-D-manno-octulosonate + Orthophosphate (R03350, EC 3.1.3.45). Catalysed by 3-deoxy-D-manno-octulosonate 8-phosphate phosphatase (KDO 8-P phosphatase): kdsC (YPD4_3180).
4) 3-Deoxy-D-manno-octulosonate => CMP-3-deoxy-D-manno-octulosonate. CTP + 3-Deoxy-D-manno-octulosonate <=> Diphosphate + CMP-3-deoxy-D-manno-octulosonate (R03351, EC 2.7.7.38). Catalysed by 3-deoxy-manno-octulosonate cytidylyltransferase (CMP-KDO synthetase): kdsB (YPD4_1241).

Und-P-alpha-L-Ara4N biosynthesis, UDP-Glc => UDP-L-Ara4FN => Und-P-alpha-L-Ara4N (module M00761, complete in this genome)
1) UDP-glucose => UDP-glucuronate. UDP-glucose + H2O + 2 NAD+ <=> UDP-glucuronate + 2 NADH + 2 H+ (R00286, EC 1.1.1.22). Catalysed by UDPglucose 6-dehydrogenase: YPD4_1912.
2) UDP-glucuronate => UDP-L-Ara4O. UDP-glucuronate + NAD+ <=> UDP-L-Ara4O + CO2 + NADH + H+ (R07658, EC 1.1.1.305). Catalysed by UDP-4-amino-4-deoxy-L-arabinose formyltransferase / UDP-glucuronic acid dehydrogenase (UDP-4-keto-hexauronic acid decarboxylating): YPD4_1432.
3) UDP-L-Ara4O => UDP-L-Ara4N. UDP-L-Ara4O + L-Glutamate <=> UDP-L-Ara4N + 2-Oxoglutarate (R07659, EC 2.6.1.87). Catalysed by UDP-4-amino-4-deoxy-L-arabinose-oxoglutarate aminotransferase: YPD4_1430.
4) UDP-L-Ara4N => UDP-L-Ara4FN. 10-Formyltetrahydrofolate + UDP-L-Ara4N <=> Tetrahydrofolate + UDP-L-Ara4FN (R07660, EC 2.1.2.13). Catalysed by UDP-4-amino-4-deoxy-L-arabinose formyltransferase / UDP-glucuronic acid dehydrogenase (UDP-4-keto-hexauronic acid decarboxylating): YPD4_1432.
5) UDP-L-Ara4FN => Undecaprenyl phosphate alpha-L-Ara4FN. UDP-L-Ara4FN + di-trans,poly-cis-Undecaprenyl phosphate <=> Undecaprenyl phosphate alpha-L-Ara4FN + UDP (R07661, EC 2.4.2.53). Catalysed by undecaprenyl-phosphate 4-deoxy-4-formamido-L-arabinose transferase: YPD4_1431.
6) Undecaprenyl phosphate alpha-L-Ara4FN => Undecaprenyl phosphate alpha-L-Ara4N. Undecaprenyl phosphate alpha-L-Ara4FN + H2O <=> Undecaprenyl phosphate alpha-L-Ara4N + Formate (R07662, EC 3.5.1.-). Catalysed by undecaprenyl phosphate-alpha-L-ara4FN deformylase: YPD4_1433.

dTDP-D-Fuc4NAc biosynthesis, Glc-1P => dTDP-D-Fuc4NAc (module M01025, complete in this genome)
1) D-Glucose 1-phosphate => dTDP-glucose. dTTP + D-Glucose 1-phosphate <=> Diphosphate + dTDP-glucose (R02328, EC 2.7.7.24). Catalysed by glucose-1-phosphate thymidylyltransferase: rffH (YPD4_3407).
2) dTDP-glucose => dTDP-4-oxo-6-deoxy-D-glucose. dTDP-glucose <=> dTDP-4-oxo-6-deoxy-D-glucose + H2O (R06513, EC 4.2.1.46). Catalysed by dTDP-glucose 4,6-dehydratase: rffG (YPD4_3408).
3) dTDP-4-oxo-6-deoxy-D-glucose => dTDP-4-amino-4,6-dideoxy-D-galactose. dTDP-4-amino-4,6-dideoxy-D-galactose + 2-Oxoglutarate <=> dTDP-4-oxo-6-deoxy-D-glucose + L-Glutamate (R04438, EC 2.6.1.59). Catalysed by dTDP-4-amino-4,6-dideoxygalactose transaminase: YPD4_3405.
4) dTDP-4-amino-4,6-dideoxy-D-galactose => dTDP-4-acetamido-4,6-dideoxy-alpha-D-galactose. Acetyl-CoA + dTDP-4-amino-4,6-dideoxy-D-galactose <=> CoA + dTDP-4-acetamido-4,6-dideoxy-alpha-D-galactose (R10142, EC 2.3.1.210). Catalysed by dTDP-4-amino-4,6-dideoxy-D-galactose acyltransferase: wecD (YPD4_3406).

UDP-Glc biosynthesis, Glc => UDP-Glc (module M00549, complete in this genome)
1) alpha-D-Glucose => alpha-D-Glucose 6-phosphate. ATP + alpha-D-Glucose <=> ADP + alpha-D-Glucose 6-phosphate (R01786, EC 2.7.1.2). Catalysed by glucokinase: glk (YPD4_2608).
2) alpha-D-Glucose 6-phosphate => D-Glucose 1-phosphate. D-Glucose 1-phosphate <=> alpha-D-Glucose 6-phosphate (R00959, EC 5.4.2.2). Catalysed by phosphoglucomutase: pgm (YPD4_2344).
3) D-Glucose 1-phosphate => UDP-glucose. UTP + D-Glucose 1-phosphate <=> Diphosphate + UDP-glucose (R00289, EC 2.7.7.9). Catalysed by UTP--glucose-1-phosphate uridylyltransferase: galU (YPD4_1370), galF (YPD4_1371).

GDP-Man biosynthesis, Fru-6P => GDP-Man (module M01000, complete in this genome)
1) D-Fructose 6-phosphate <=> D-Mannose 6-phosphate. D-Mannose 6-phosphate <=> D-Fructose 6-phosphate (R00772, EC 5.3.1.8). Catalysed by mannose-6-phosphate isomerase: manA (YPD4_1989).
2) D-Mannose 6-phosphate <=> D-Mannose 1-phosphate (R01818, EC 5.4.2.8). Catalysed by phosphomannomutase: manB (YPD4_2168), manB (YPD4_2717).
3) D-Mannose 1-phosphate => GDP-mannose. GTP + D-Mannose 1-phosphate <=> Diphosphate + GDP-mannose (R00885, EC 2.7.7.13). Catalysed by mannose-1-phosphate guanylyltransferase: YPD4_2719.

UDP-Gal biosynthesis, Gal => UDP-Gal (module M00554, complete in this genome)
1) alpha-D-Galactose => alpha-D-Galactose 1-phosphate. ATP + alpha-D-Galactose <=> ADP + alpha-D-Galactose 1-phosphate (R01092, EC 2.7.1.6). Catalysed by galactokinase: galK (YPD4_0989).
2) alpha-D-Galactose 1-phosphate => UDP-alpha-D-galactose. UDP-glucose + alpha-D-Galactose 1-phosphate <=> D-Glucose 1-phosphate + UDP-alpha-D-galactose (R00955, EC 2.7.7.12). Catalysed by UDPglucose--hexose-1-phosphate uridylyltransferase: galT (YPD4_0990).

GDP-L-Fuc biosynthesis, GDP-Man => GDP-L-Fuc (module M01016, complete in this genome)
1) GDP-mannose => GDP-4-dehydro-6-deoxy-D-mannose. GDP-mannose <=> GDP-4-dehydro-6-deoxy-D-mannose + H2O (R00888, EC 4.2.1.47). Catalysed by GDPmannose 4,6-dehydratase: YPD4_2721, YPD4_2722.
2) GDP-4-dehydro-6-deoxy-D-mannose => GDP-L-fucose. GDP-L-fucose + NADP+ <=> GDP-4-dehydro-6-deoxy-D-mannose + NADPH + H+ (R05692, EC 1.1.1.271). Catalysed by GDP-L-fucose synthase: wcaG (YPD4_2720).

UDP-ManNAcA biosynthesis, UDP-GlcNAc => UDP-ManNAcA (module M01014, complete in this genome)
1) UDP-N-acetyl-alpha-D-glucosamine <=> UDP-N-acetyl-D-mannosamine (R00420, EC 5.1.3.14). Catalysed by UDP-N-acetylglucosamine 2-epimerase (non-hydrolysing): rffE (YPD4_3410).
2) UDP-N-acetyl-D-mannosamine => UDP-N-acetyl-D-mannosaminouronate. UDP-N-acetyl-D-mannosamine + 2 NAD+ + H2O <=> UDP-N-acetyl-D-mannosaminouronate + 2 NADH + 2 H+ (R03317, EC 1.1.1.336). Catalysed by UDP-N-acetyl-D-mannosaminuronic acid dehydrogenase: rffD (YPD4_3409).

CDP-Tyv biosynthesis, Glc-1P => CDP-Par => CDP-Tyv (module M01029, partly present)
1) D-Glucose 1-phosphate => CDP-glucose. CTP + D-Glucose 1-phosphate <=> Diphosphate + CDP-glucose (R00956, EC 2.7.7.33). Catalysed by glucose-1-phosphate cytidylyltransferase: ddhA (YPD4_2732).
2) CDP-glucose => CDP-4-dehydro-6-deoxy-D-glucose. CDP-glucose <=> CDP-4-dehydro-6-deoxy-D-glucose + H2O (R02426, EC 4.2.1.45). Catalysed by CDP-glucose 4,6-dehydratase: YPD4_2731.
3) CDP-4-dehydro-6-deoxy-D-glucose => CDP-4-dehydro-3,6-dideoxy-D-glucose. CDP-4-dehydro-3,6-dideoxy-D-glucose + NAD+ + H2O <=> CDP-4-dehydro-6-deoxy-D-glucose + NADH + H+ (R03391, EC 1.17.1.1). Catalysed by CDP-4-dehydro-6-deoxyglucose reductase, E3: ddhD (YPD4_2733); CDP-4-dehydro-6-deoxyglucose reductase, E1: ddhC (YPD4_2730). Alternatively: CDP-4-dehydro-3,6-dideoxy-D-glucose + NADP+ + H2O <=> CDP-4-dehydro-6-deoxy-D-glucose + NADPH + H+ (R03392, EC 1.17.1.1). Catalysed by CDP-4-dehydro-6-deoxyglucose reductase, E3: ddhD; CDP-4-dehydro-6-deoxyglucose reductase, E1: ddhC.
4) CDP-4-dehydro-3,6-dideoxy-D-glucose => CDP-3,6-dideoxy-D-glucose. CDP-3,6-dideoxy-D-glucose + NADP+ <=> CDP-4-dehydro-3,6-dideoxy-D-glucose + NADPH + H+ (R04265, EC 1.1.1.342). Catalysed by CDP-paratose synthetase: prt (YPD4_2729).
5) CDP-3,6-dideoxy-D-glucose => CDP-3,6-dideoxy-D-mannose. Reaction R04266. No gene is listed for this step.

GDP-DDmanHep biosynthesis, sedoheptulose-7P => GDP-DDmanHep (module M01028, partly present)
1) Sedoheptulose 7-phosphate <=> D-glycero-alpha-D-manno-Heptose 7-phosphate (R09769, EC 5.3.1.28). Catalysed by D-sedoheptulose 7-phosphate isomerase: gmhA.
2) D-glycero-alpha-D-manno-Heptose 7-phosphate => D-glycero-alpha-D-manno-Heptose 1,7-bisphosphate. Reaction R09770. No gene is listed for this step.
3) D-glycero-alpha-D-manno-Heptose 1,7-bisphosphate => D-glycero-alpha-D-manno-Heptose 1-phosphate. D-glycero-alpha-D-manno-Heptose 1,7-bisphosphate + H2O <=> D-glycero-alpha-D-manno-Heptose 1-phosphate + Orthophosphate (R09771, EC 3.1.3.83). Catalysed by D-glycero-D-manno-heptose 1,7-bisphosphate phosphatase: YPD4_0939.
4) D-glycero-alpha-D-manno-Heptose 1-phosphate => GDP-D-glycero-alpha-D-manno-heptose. Reaction R09772. No gene is listed for this step.

Further reactions
  1,6-Anhydro-N-acetyl-beta-muramate => N-Acetylmuramic acid 6-phosphate. ATP + 1,6-Anhydro-N-acetyl-beta-muramate + H2O <=> ADP + N-Acetylmuramic acid 6-phosphate (R12755, EC 2.7.1.170). Catalysed by anhydro-N-acetylmuramic acid kinase: YPD4_1477.
  N-Acetyl-D-glucosamine => N-Acetyl-D-glucosamine 6-phosphate. ATP + N-Acetyl-D-glucosamine <=> ADP + N-Acetyl-D-glucosamine 6-phosphate (R01201, EC 2.7.1.59). Catalysed by N-acetylglucosamine kinase: YPD4_2104.
  UDP-glucose <=> UDP-alpha-D-galactose (R00291, EC 5.1.3.2). Catalysed by UDP-glucose 4-epimerase: galE (YPD4_0991).
  D-Glucose 1-phosphate => ADP-glucose. ATP + D-Glucose 1-phosphate <=> Diphosphate + ADP-glucose (R00948, EC 2.7.7.27). Catalysed by glucose-1-phosphate adenylyltransferase: glgC (YPD4_3468).
  alpha-D-Glucose 6-phosphate <=> D-Fructose 6-phosphate (R13199, EC 5.3.1.9). Catalysed by glucose-6-phosphate isomerase: pgi (YPD4_3270).
  D-Fructose => D-Fructose 6-phosphate. ATP + D-Fructose <=> ADP + D-Fructose 6-phosphate (R00760, EC 2.7.1.4). Catalysed by fructokinase: YPD4_2812.

Modules complete in this genome
  CMP-KDO biosynthesis, ribulose-5P => CMP-KDO (M00063)
  ADP-LDmanHep biosynthesis, sedoheptulose-7P => ADP-LDmanHep (M00064)
  UDP-Glc biosynthesis, Glc => UDP-Glc (M00549)
  Und-P-alpha-L-Ara4N biosynthesis, UDP-Glc => UDP-L-Ara4FN => Und-P-alpha-L-Ara4N (M00761)
  UDP-Gal biosynthesis, Gal => UDP-Gal (M00554)
  UDP-GlcNAc biosynthesis, prokaryotes, Fru-6P => UDP-GlcNAc (M00909)
  UDP-MurNAc biosynthesis, Fru-6P => UDP-MurNAc (M00995)
  GDP-L-Fuc biosynthesis, GDP-Man => GDP-L-Fuc (M01016)
  UDP-ManNAcA biosynthesis, UDP-GlcNAc => UDP-ManNAcA (M01014)
  dTDP-D-Fuc4NAc biosynthesis, Glc-1P => dTDP-D-Fuc4NAc (M01025)
  GDP-Man biosynthesis, Fru-6P => GDP-Man (M01000)
